One subsystem of AGORA 1.03 Bifidobacterium adolescentis ATCC 15703, a genome-scale metabolic model of Bifidobacterium adolescentis ATCC 15703: 8 reactions and 7 genes.

reaction | equation | compartment | EC | gene rule | PMID
dihydrodipicolinate synthase | L-Aspartate 4-semialdehyde + pyruvate -> 2,3-Dihydrodipicolinate + 2 H2O + H+ | cytosol | - | 367928.17.peg.1400 | -
dihydrodipicolinate reductase (NADPH) | 2,3-Dihydrodipicolinate + H+ + NADPH -> NADP+ + 2,3,4,5-Tetrahydrodipicolinate | cytosol | 1.3.1.26 | 367928.17.peg.1406 | -
tetrahydrodipicolinate succinylase | H2O + Succinyl-CoA + 2,3,4,5-Tetrahydrodipicolinate -> CoA + N-Succinyl-2-L-amino-6-oxoheptanedioate | cytosol | 2.3.1.117 | 367928.6.peg.495 | -
succinyldiaminopimelate transaminase | 2-Oxoglutarate + N-Succinyl-LL-2,6-diaminoheptanedioate <-> L-glutamate(1-) + N-Succinyl-2-L-amino-6-oxoheptanedioate | cytosol | 2.6.1.17 | 367928.6.peg.998 | -
L-2-Amino-6-oxopimelate conversion to 2,3,4,5-Tetrahydrodipicolinate (spontaneous) | L-2-Amino-6-oxopimelate -> H2O + H+ + 2,3,4,5-Tetrahydrodipicolinate | cytosol | - | - | -
succinyl-diaminopimelate desuccinylase | H2O + N-Succinyl-LL-2,6-diaminoheptanedioate -> LL-2,6-Diaminoheptanedioate + Succinate | cytosol | 3.5.1.18 | 367928.6.peg.257 | -
diaminopimelate epimerase | LL-2,6-Diaminoheptanedioate <-> meso-2,6-Diaminoheptanedioate | cytosol | 5.1.1.7 | 367928.6.peg.1255 | -
diaminopimelate decarboxylase | meso-2,6-Diaminoheptanedioate + H+ -> CO2 + L-lysinium(1+) | cytosol | 4.1.1.20 | 367928.6.peg.1496 | -

Genes: 367928.6.peg.1496, 367928.6.peg.1255, 367928.17.peg.1406, 367928.17.peg.1400, 367928.6.peg.257, 367928.6.peg.998, 367928.6.peg.495

Subsystem: Lysine metabolism